Path2Models BMID000000141367: Butirosin and neomycin biosynthesis
Organism: Methanobrevibacter ruminantium (strain ATCC 35063 / DSM 1093 / JCM 13430 / M1)
2 reactions and 9 genes.
The model assigns no subsystems; reactions are grouped by the KEGG pathway of their KEGG reaction, so a group may be only a fragment of its pathway. Arrows are two-way because the pipeline did not curate directions.

reaction | equation | compartment | EC | gene rule | PMID
MNXR55427_i: FMNH2:NAD+ oxidoreductase | 2 H(+) + NADH(2-) + flavin mononucleotide <-> FMNH2 + NAD(+) | intracellular | 1.5.1.-, 1.5.1.29, 1.5.1.39, 1.5.1.41, 1.5.1.42 | MetaCyc_GHDG_2228_MONOMER | -
MNXR55424_i: FMNH2:NADP+ oxidoreductase | 2 H(+) + flavin mononucleotide + NADPH <-> FMNH2 + NADP(+) | intracellular | 1.5.1.-, 1.5.1.29, 1.5.1.38, 1.5.1.39 | MetaCyc_GHDG_222_MONOMER or MetaCyc_GHDG_387_MONOMER or MetaCyc_GHDG_610_MONOMER or MetaCyc_GHDG_1294_MONOMER or MetaCyc_GHDG_1403_MONOMER or MetaCyc_GHDG_1651_MONOMER or MetaCyc_GHDG_1779_MONOMER or MetaCyc_GHDG_2199_MONOMER | -